Path2Models BMID000000141218: Purine metabolism
Organism: Burkholderia cenocepacia (strain AU 1054)
104 reactions and 135 genes.
The model assigns no subsystems; reactions are grouped by the KEGG pathway of their KEGG reaction, so a group may be only a fragment of its pathway. Arrows are two-way because the pipeline did not curate directions.

1. ATP:pyruvate 2-O-phosphotransferase (MNXR4545_i), EC 2.7.1.40
   pyruvate + ATP ⇌ H(+) + ADP + phosphoenolpyruvate  (intracellular)
   Genes: Bcen_2016 or Bcen_6264 or Bcen_6075 or MetaCyc_GHKX_2060_MONOMER
   KEGG R00200

2. GTP:pyruvate 2-O-phosphotransferase (MNXR59149_i), EC 2.7.1.40
   H(+) + pyruvate + GTP ⇌ H(+) + GDP(2-) + phosphoenolpyruvate  (intracellular)
   Genes: Bcen_2016 or Bcen_6264
   KEGG R00430

3. 2'-Deoxyguanosine 5'-diphosphate:oxidized-thioredoxin 2'-oxidoreductase (MNXR55888_i), EC 1.17.4.1
   thioredoxin + GDP(2-) ⇌ thioredoxin disulfide + H2O + dGDP  (intracellular)
   Genes: Bcen_0112 or Bcen_0113
   KEGG R02019

4. ATP:dGMP phosphotransferase (MNXR55214_i), EC 2.7.4.12, 2.7.4.8
   dGDP + ADP ⇌ ATP + dGMP(2-)  (intracellular)
   Genes: Bcen_0520
   KEGG R02090

5. 2'-Deoxyguanosine 5'-monophosphate phosphohydrolase (MNXR3881_i), EC 3.1.3.2, 3.1.3.31, 3.1.3.5, 3.1.3.6, 3.6.1.11
   H2O + dGMP(2-) ⇌ 2'-deoxyguanosine + phosphate  (intracellular)
   Genes: Bcen_4813 or Bcen_6256
   KEGG R01968

6. dGTP triphosphohydrolase (MNXR3905_i), EC 3.1.5.1
   H2O + dGTP(3-) ⇌ H(+) + triphosphate(4-) + 2'-deoxyguanosine  (intracellular)
   Genes: Bcen_2713
   KEGG R01856

7. ATP:deoxyguanosine 5'-phosphotransferase (MNXR1527_i), EC 2.7.1.113, 2.7.1.74
   H(+) + dGMP(2-) + ADP ⇌ ATP + 2'-deoxyguanosine  (intracellular)
   Genes: Bcen_4813 or Bcen_6256
   KEGG R01967

8. Deoxyguanosine:orthophosphate ribosyltransferase (MNXR4525_i), EC 2.4.2.1, 2.4.2.4
   guanine + 2-deoxy-alpha-D-ribose 1-phosphate(2-) ⇌ 2'-deoxyguanosine + phosphate  (intracellular)
   KEGG R01969

9. 2'-Deoxyguanosine 5'-triphosphate diphosphohydrolase (MNXR3894_i), EC 3.5.4.25, 3.6.1.-, 3.6.1.19, 3.6.1.23, 3.6.1.55, 3.6.1.56
   H2O + dGTP(3-) ⇌ H(+) + diphosphate(3-) + dGMP(2-)  (intracellular)
   Genes: Bcen_0517
   KEGG R01855

10. 5-phosphoribosylamine:diphosphate phospho-alpha-D-ribosyltransferase (glutamate-amidating) (MNXR55597_i), EC 2.4.2.14
   H2O + L-glutamine zwitterion + 5-phosphoribosyl diphosphate ⇌ diphosphate(3-) + 5-phosphonato-D-ribosylaminium(1-) + L-glutamate  (intracellular)
   Genes: Bcen_4402 or MetaCyc_GHKX_4476_MONOMER
   KEGG R01072

11. Xanthosine-5'-phosphate:L-glutamine amido-ligase (AMP-forming) (MNXR32727_i), EC 6.3.4.1, 6.3.5.2
   H2O + 5'-xanthylate(2-) + ATP + L-glutamine zwitterion ⇌ 2 H(+) + diphosphate(3-) + GMP(3-) + AMP + L-glutamate  (intracellular)
   Genes: Bcen_2984 or Bcen_6088 or MetaCyc_GHKX_6182_MONOMER or MetaCyc_GHKX_3053_MONOMER
   KEGG R01231

12. 5'-Phosphoribosylformylglycinamide:L-glutamine amido-ligase (ADP-forming) (MNXR55855_i), EC 6.3.5.3
   H2O + ATP + L-glutamine zwitterion + N(2)-formyl-N(1)-(5-phospho-D-ribosyl)glycinamide(2-) ⇌ H(+) + 2-(Formamido)-N1-(5-prime-phosphoribosyl)acetamidine + ADP + L-glutamate + phosphate  (intracellular)
   Genes: Bcen_6165 or MetaCyc_GHKX_6262_MONOMER
   KEGG R04463

13. 2-(Formamido)-N1-(5-phosphoribosyl)acetamidine cyclo-ligase (ADP-forming) (MNXR55853_i), EC 6.3.3.1
   H(+) + ATP + 2-(Formamido)-N1-(5-prime-phosphoribosyl)acetamidine ⇌ H(+) + 5-amino-1-(5-phosphonato-D-ribosyl)imidazol-3-ium + ADP + phosphate  (intracellular)
   Genes: Bcen_0277 or MetaCyc_GHKX_283_MONOMER
   KEGG R04208

14. 5-amino-1-(5-phospho-D-ribosyl)imidazole:carbon-dioxide ligase (ADP-forming) (MNXR590_i), EC 6.3.4.18
   2 H(+) + 5-carboxylatoamino-1-(5-O-phosphonato-D-ribosyl)imidazole(3-) + ADP + phosphate ⇌ ATP + 5-amino-1-(5-phosphonato-D-ribosyl)imidazol-3-ium + bicarbonate  (intracellular)
   Genes: Bcen_2012 or MetaCyc_GHKX_2056_MONOMER
   KEGG R07404

15. 1-(5-phospho-D-ribosyl)-5-amino-4-imidazolecarboxylate carboxy-lyase (MNXR592_i), EC 4.1.1.21
   2 H(+) + 5-amino-1-(5-phosphonato-D-ribosyl)imidazole-4-carboxylate ⇌ CO(2) + 5-amino-1-(5-phosphonato-D-ribosyl)imidazol-3-ium  (intracellular)
   Genes: MetaCyc_GHKX_2056_MONOMER or MetaCyc_GHKX_2057_MONOMER
   KEGG R04209

16. Urea amidohydrolase (MNXR5297_i), EC 3.5.1.5
   2 H(+) + urea + H2O ⇌ CO(2) + 2 NH4(+)  (intracellular)
   Genes: Bcen_0421 or Bcen_0422 or Bcen_0423 or MetaCyc_GHKX_428_MONOMER or MetaCyc_GHKX_429_MONOMER or MetaCyc_GHKX_430_MONOMER
   KEGG R00131

17. (S)-ureidoglycolate amidohydrolase (decarboxylating) (MNXR5248_i), EC 3.5.3.19
   2 H(+) + H2O + (-)-ureidoglycolate ⇌ CO(2) + 2 NH4(+) + glyoxylate  (intracellular)
   Genes: Bcen_0165 or Bcen_6117 or MetaCyc_GHKX_6211_MONOMER or MetaCyc_GHKX_170_MONOMER
   KEGG R00469

18. 2-oxo-4-hydroxy-4-carboxy-5-ureidoimidazoline decarboxylase (MNXR60197_i), EC 4.1.1.-, 4.1.1.n1
   H(+) + 5-hydroxy-2-oxo-4-ureido-2,5-dihydro-1H-imidazole-5-carboxylate ⇌ CO(2) + Allantoin  (intracellular)
   Genes: Bcen_6115
   KEGG R06604, R06605

19. (S)(+)-Allantoin racemase (MNXR55026_i), EC 5.1.99.3
   Allantoin ⇌ Allantoin  (intracellular)
   Genes: Bcen_6113
   KEGG R03925

20. Allantoin amidohydrolase (MNXR55024_i), EC 3.5.2.5
   H2O + Allantoin ⇌ H(+) + allantoate  (intracellular)
   Genes: MetaCyc_GHKX_3107_MONOMER
   KEGG R02424, R02425

21. Allantoate amidinohydrolase (MNXR665_i), EC 3.5.3.4
   H2O + allantoate ⇌ urea + (-)-ureidoglycolate  (intracellular)
   Genes: Bcen_0164 or Bcen_6116 or MetaCyc_GHKX_6210_MONOMER or MetaCyc_GHKX_169_MONOMER
   KEGG R02422

22. Ureidoglycine aminohydrolase (MNXR59879_i), EC 3.5.3.-, 3.5.3.9
   H2O + (S)-2-ureidoglycine ⇌ NH4(+) + (-)-ureidoglycolate  (intracellular)
   Genes: Bcen_5420
   KEGG R05554

23. Deoxyadenosine aminohydrolase (MNXR1403_i), EC 3.5.4.17, 3.5.4.4
   H(+) + H2O + 2'-deoxyadenosine ⇌ NH4(+) + 2'-deoxyinosine  (intracellular)
   Genes: Bcen_0541 or Bcen_3107 or MetaCyc_GHKX_3181_MONOMER or MetaCyc_GHKX_556_MONOMER
   KEGG R02556

24. Deoxyinosine:orthophosphate ribosyltransferase (MNXR4527_i), EC 2.4.2.1, 2.4.2.4
   hypoxanthine + 2-deoxy-alpha-D-ribose 1-phosphate(2-) ⇌ phosphate + 2'-deoxyinosine  (intracellular)
   KEGG R02748

25. Adenosine aminohydrolase (MNXR466_i), EC 3.5.4.4
   H(+) + H2O + adenosine ⇌ NH4(+) + inosine  (intracellular)
   Genes: Bcen_0541 or Bcen_3107 or MetaCyc_GHKX_3181_MONOMER or MetaCyc_GHKX_556_MONOMER
   KEGG R01560

26. Inosine 5'-monophosphate phosphohydrolase (MNXR3873_i), EC 3.1.3.1, 3.1.3.31, 3.1.3.5
   inosine + phosphate ⇌ IMP(2-) + H2O  (intracellular)
   Genes: Bcen_4813 or Bcen_6256
   KEGG R01126

27. IMP:L-aspartate ligase (GDP-forming) (MNXR54990_i), EC 6.3.4.4
   H(+) + IMP(2-) + L-aspartate(1-) + GTP ⇌ 2 H(+) + GDP(2-) + N(6)-(1,2-dicarboxylatoethyl)-AMP(4-) + phosphate  (intracellular)
   Genes: Bcen_5832 or Bcen_6278 or MetaCyc_GHKX_5910_MONOMER or MetaCyc_GHKX_6376_MONOMER
   KEGG R01135

28. N6-(1,2-dicarboxyethyl)AMP AMP-lyase (fumarate-forming) (MNXR514_i), EC 4.3.2.2
   AMP + fumarate(2-) ⇌ N(6)-(1,2-dicarboxylatoethyl)-AMP(4-)  (intracellular)
   Genes: Bcen_0183 or MetaCyc_GHKX_188_MONOMER
   KEGG R01083

29. ATP:GMP phosphotransferase (MNXR55568_i), EC 2.7.4.8
   H(+) + GMP(3-) + ATP ⇌ GDP(2-) + ADP  (intracellular)
   Genes: Bcen_0520 or MetaCyc_GHKX_530_MONOMER
   KEGG R00332

30. guanosine-3',5'-bis(diphosphate) 3'-diphosphohydrolase (MNXR55843_i), EC 3.1.7.2
   H(+) + guanosine 3',5'-bis(diphosphate) + H2O ⇌ diphosphate(3-) + GDP(2-)  (intracellular)
   Genes: Bcen_5857 or MetaCyc_GHKX_532_MONOMER
   KEGG R00336

31. polyribonucleotide:phosphate guanylyltransferase (MNXR59154_i), EC 2.7.7.8
   A 3'-phosphopolynucleotide + phosphate ⇌ GDP(2-) + A 3'-phosphopolynucleotide  (intracellular)
   Genes: Bcen_1641
   KEGG R00439

32. polyribonucleotide:phosphate adenylyltransferase (MNXR59152_i), EC 2.7.7.8
   A 3'-phosphopolynucleotide + phosphate ⇌ A 3'-phosphopolynucleotide + ADP  (intracellular)
   Genes: Bcen_1641
   KEGG R00437

33. ATP:polynucleotide adenylyltransferase (MNXR59150_i), EC 2.7.7.19, 2.7.7.48, 2.7.7.6
   ATP + A 3'-phosphopolynucleotide ⇌ diphosphate(3-) + A 3'-phosphopolynucleotide  (intracellular)
   Genes: Bcen_0521 or Bcen_2733 or Bcen_2766 or Bcen_2767
   KEGG R00435

34. GTP:RNA guanylyltransferase (DNA-directed) (MNXR59156_i), EC 2.7.7.48, 2.7.7.6
   A 3'-phosphopolynucleotide + GTP ⇌ diphosphate(3-) + A 3'-phosphopolynucleotide  (intracellular)
   Genes: Bcen_0521 or Bcen_2733 or Bcen_2766 or Bcen_2767
   KEGG R00441

35. Deoxyadenosine 5'-triphosphate:DNA deoxynucleotidyltransferase (DNA-directed) (MNXR14582_i), EC 2.7.7.7
   diphosphate(3-) + DNA ⇌ dATP + DNA  (intracellular)
   Genes: Bcen_0173 or Bcen_0528 or Bcen_0803 or Bcen_1701 or Bcen_1854 or Bcen_2554 or Bcen_4493 or Bcen_6094 or Bcen_6187 or Bcen_6252
   KEGG R00375

36. ATP:dADP phosphotransferase (MNXR55765_i), EC 2.7.4.6
   ATP + dADP ⇌ dATP + ADP  (intracellular)
   Genes: Bcen_6264 or Bcen_2016 or MetaCyc_GHKX_6362_MONOMER
   KEGG R01137

37. dATP:pyruvate 2-O-phosphotransferase (MNXR59224_i), EC 2.7.1.40
   pyruvate + dATP ⇌ H(+) + dADP + phosphoenolpyruvate  (intracellular)
   Genes: Bcen_2016 or Bcen_6264
   KEGG R01138

38. 2'-Deoxyadenosine 5'-diphosphate:oxidized-thioredoxin 2'-oxidoreductase (MNXR55886_i), EC 1.17.4.1
   thioredoxin + ADP ⇌ thioredoxin disulfide + H2O + dADP  (intracellular)
   Genes: Bcen_0112 or Bcen_0113 or MetaCyc_GHKX_117_MONOMER or MetaCyc_GHKX_118_MONOMER
   KEGG R02017

39. ATP:dAMP phosphotransferase (MNXR55198_i), EC 2.7.4.11, 2.7.4.3
   dADP + ADP ⇌ ATP + dAMP  (intracellular)
   Genes: Bcen_1936
   KEGG R01547

40. 2'-Deoxyadenosine 5'-monophosphate phosphohydrolase (MNXR3879_i), EC 3.1.3.5
   H2O + dAMP ⇌ 2'-deoxyadenosine + phosphate  (intracellular)
   Genes: Bcen_4813 or Bcen_6256
   KEGG R02088

41. ATP:deoxyadenosine 5'-phosphotransferase (MNXR1405_i), EC 2.7.1.74, 2.7.1.76
   H(+) + dAMP + ADP ⇌ ATP + 2'-deoxyadenosine  (intracellular)
   Genes: Bcen_4813 or Bcen_6256
   KEGG R02089

42. Deoxyadenosine:orthophosphate ribosyltransferase (MNXR4523_i), EC 2.4.2.1, 2.4.2.4
   adenine + 2-deoxy-alpha-D-ribose 1-phosphate(2-) ⇌ 2'-deoxyadenosine + phosphate  (intracellular)
   KEGG R02557

43. dGTP:pyruvate 2-O-phosphotransferase (MNXR59293_i), EC 2.7.1.40
   pyruvate + dGTP(3-) ⇌ H(+) + dGDP + phosphoenolpyruvate  (intracellular)
   Genes: Bcen_2016 or Bcen_6264
   KEGG R01858

44. ATP:dGDP phosphotransferase (MNXR55762_i), EC 2.7.4.6
   H(+) + ATP + dGDP ⇌ dGTP(3-) + ADP  (intracellular)
   Genes: Bcen_6264 or Bcen_2016 or MetaCyc_GHKX_6362_MONOMER
   KEGG R01857

45. Deoxyguanosine 5'-triphosphate:DNA deoxynucleotidyltransferase (DNA-directed) (MNXR14583_i), EC 2.7.7.7
   diphosphate(3-) + DNA ⇌ dGTP(3-) + DNA  (intracellular)
   Genes: Bcen_0173 or Bcen_0528 or Bcen_0803 or Bcen_1701 or Bcen_1854 or Bcen_2554 or Bcen_4493 or Bcen_6094 or Bcen_6187 or Bcen_6252
   KEGG R00376

46. AMP:diphosphate phospho-D-ribosyltransferase (MNXR54984_i), EC 2.4.2.7, 2.4.2.8
   adenine + 5-phosphoribosyl diphosphate ⇌ diphosphate(3-) + AMP  (intracellular)
   Genes: Bcen_2170 or MetaCyc_GHKX_2216_MONOMER
   KEGG R00190

47. Xanthosine-5'-phosphate:ammonia ligase (AMP-forming) (MNXR2788_i), EC 6.3.4.1, 6.3.5.2
   2 H(+) + diphosphate(3-) + GMP(3-) + AMP ⇌ NH4(+) + 5'-xanthylate(2-) + ATP  (intracellular)
   Genes: Bcen_2984 or Bcen_6088 or MetaCyc_GHKX_6182_MONOMER
   KEGG R01230

48. Guanine aminohydrolase (MNXR2844_i), EC 3.5.4.3
   H(+) + H2O + guanine ⇌ NH4(+) + 9H-xanthine  (intracellular)
   Genes: Bcen_0539 or MetaCyc_GHKX_554_MONOMER
   KEGG R01676

49. ATP:carbamate phosphotransferase (MNXR1064_i), EC 2.7.2.2
   2 H(+) + carbamoyl phosphate(2-) + ADP ⇌ CO(2) + NH4(+) + ATP  (intracellular)
   KEGG R00150

50. XMP:pyrophosphate phosphoribosyltransferase (MNXR56050_i), EC 2.4.2.22, 2.4.2.8
   9H-xanthine + 5-phosphoribosyl diphosphate ⇌ diphosphate(3-) + 5'-xanthylate(2-)  (intracellular)
   Genes: Bcen_0107
   KEGG R02142

51. IMP:diphosphate phospho-D-ribosyltransferase (MNXR55640_i), EC 2.4.2.8
   hypoxanthine + 5-phosphoribosyl diphosphate ⇌ diphosphate(3-) + IMP(2-)  (intracellular)
   Genes: Bcen_0107 or MetaCyc_GHKX_112_MONOMER
   KEGG R01132

52. IMP:NAD+ oxidoreductase (MNXR3100_i), EC 1.1.1.205
   H(+) + NADH(2-) + 5'-xanthylate(2-) ⇌ IMP(2-) + H2O + NAD(+)  (intracellular)
   Genes: Bcen_6086 or MetaCyc_GHKX_6180_MONOMER
   KEGG R01130

53. Inosine 5'-triphosphate pyrophosphohydrolase (MNXR3904_i), EC 3.6.1.-, 3.6.1.19, 3.6.1.8
   H2O + ITP(3-) ⇌ H(+) + diphosphate(3-) + IMP(2-)  (intracellular)
   Genes: Bcen_0517
   KEGG R00720

54. IMP 1,2-hydrolase (decyclizing) (MNXR3099_i), EC 2.1.2.3, 3.5.4.10
   IMP(2-) + H2O ⇌ 5-formamido-1-(5-phospho-D-ribosyl)imidazole-4-carboxamide(2-)  (intracellular)
   Genes: Bcen_0208 or MetaCyc_GHKX_214_MONOMER
   KEGG R01127

55. 10-Formyltetrahydrofolate:5'-phosphoribosyl-5-amino-4-imidazolecarboxamide formyltransferase (MNXR588_i), EC 2.1.2.3
   10-formyltetrahydrofolate(2-) + 5-amino-1-(5-phospho-D-ribosyl)imidazole-4-carboxamide(2-) ⇌ 5-formamido-1-(5-phospho-D-ribosyl)imidazole-4-carboxamide(2-) + (6S)-5,6,7,8-tetrahydrofolate  (intracellular)
   Genes: Bcen_0208 or Bcen_1707 or Bcen_1899 or MetaCyc_GHKX_214_MONOMER
   KEGG R04560

56. 5-formaminoimidazole-4-carboxamide-1-beta-D-ribofuranosyl 5'-monophosphate synthetase (MNXR589_i), EC 6.3.4.-
   ATP + 5-amino-1-(5-phospho-D-ribosyl)imidazole-4-carboxamide(2-) + formate ⇌ 5-formamido-1-(5-phospho-D-ribosyl)imidazole-4-carboxamide(2-) + ADP + phosphate  (intracellular)
   Genes: Bcen_0208
   KEGG R06975

57. 10-Formyltetrahydrofolate:5'-phosphoribosylglycinamide formyltransferase (MNXR2551_i), EC 2.1.2.2
   H(+) + N(2)-formyl-N(1)-(5-phospho-D-ribosyl)glycinamide(2-) + (6S)-5,6,7,8-tetrahydrofolate ⇌ 10-formyltetrahydrofolate(2-) + N(1)-(5-phospho-D-ribosyl)glycinamide(1-)  (intracellular)
   Genes: Bcen_1707 or Bcen_1899 or Bcen_0208 or MetaCyc_GHKX_1944_MONOMER
   KEGG R04325

58. 5-Phospho-D-ribosylamine:glycine ligase (ADP-forming) (MNXR4421_i), EC 6.3.4.13
   H(+) + N(1)-(5-phospho-D-ribosyl)glycinamide(1-) + ADP + phosphate ⇌ glycine + ATP + 5-phosphonato-D-ribosylaminium(1-)  (intracellular)
   Genes: Bcen_1683 or MetaCyc_GHKX_5592_MONOMER or MetaCyc_GHKX_1724_MONOMER
   KEGG R04144

59. 5'-Inosinate phosphoribohydrolase (MNXR56494_i), EC 3.2.2.12
   hypoxanthine + D-ribose 5-phosphate ⇌ IMP(2-) + H2O  (intracellular)
   Genes: Bcen_0107
   KEGG R01128

60. GMP:diphosphate 5-phospho-alpha-D-ribosyltransferase (MNXR55611_i), EC 2.4.2.22, 2.4.2.7, 2.4.2.8
   guanine + 5-phosphoribosyl diphosphate ⇌ diphosphate(3-) + GMP(3-)  (intracellular)
   Genes: Bcen_0107 or Bcen_2170 or MetaCyc_GHKX_112_MONOMER
   KEGG R01229

61. Guanosine 5'-monophosphate phosphohydrolase (MNXR3882_i), EC 3.1.3.1, 3.1.3.2, 3.1.3.25, 3.1.3.31, 3.1.3.5, 3.1.3.6, 3.6.1.11
   guanosine + phosphate ⇌ GMP(3-) + H2O  (intracellular)
   Genes: Bcen_4813 or Bcen_6256 or MetaCyc_GHKX_6354_MONOMER
   KEGG R01227

62. GTP diphosphohydrolase (diphosphate-forming) (MNXR3897_i), EC 3.5.4.25, 3.6.1.19, 3.6.1.55, 3.6.1.8, 3.6.1.9
   H2O + GTP ⇌ H(+) + diphosphate(3-) + GMP(3-)  (intracellular)
   Genes: Bcen_0517
   KEGG R00426

63. ATP:sulfate adenylyltransferase (MNXR4764_i), EC 2.7.7.4
   H(+) + ATP + sulfate ⇌ diphosphate(3-) + adenosine 5'-phosphosulfate  (intracellular)
   Genes: Bcen_1860 or Bcen_1861 or MetaCyc_GHKX_1904_MONOMER or MetaCyc_GHKX_1905_MONOMER
   KEGG R00529

64. ATP:adenylylsulfate 3'-phosphotransferase (MNXR513_i), EC 2.7.1.25
   H(+) + 3'-phosphoadenosine-5'-phosphosulfate + ADP ⇌ adenosine 5'-phosphosulfate + ATP  (intracellular)
   Genes: Bcen_0303 or MetaCyc_GHKX_309_MONOMER
   KEGG R00509

65. XTP pyrophosphohydrolase (MNXR3896_i), EC 3.6.1.-, 3.6.1.19
   H(+) + diphosphate(3-) + 5'-xanthylate(2-) ⇌ XTP(3-) + H2O  (intracellular)
   Genes: Bcen_0517
   KEGG R02720

66. 2'-Deoxyinosine-5'-triphosphate pyrophosphohydrolase (MNXR55792_i), EC 3.6.1.-, 3.6.1.19
   dITP + H2O ⇌ H(+) + diphosphate(3-) + dIMP  (intracellular)
   Genes: Bcen_0517
   KEGG R03531

67. 1-(5'-Phosphoribosyl)-5-amino-4-imidazolecarboxamide:pyrophosphate phosphoribosyltransferase (MNXR54985_i), EC 2.4.2.7
   5-phosphoribosyl diphosphate + 5-amino-4-imidazolecarboxyamide ⇌ diphosphate(3-) + 5-amino-1-(5-phospho-D-ribosyl)imidazole-4-carboxamide(2-)  (intracellular)
   Genes: Bcen_2170
   KEGG R04378

68. 1-(5'-Phosphoribosyl)-5-amino-4-(N-succinocarboxamide)-imidazole AMP-lyase (MNXR515_i), EC 4.3.2.2
   (2S)-2-[5-amino-1-(5-O-phosphonato-beta-D-ribosyl)imidazole-4-carboxamido]succinate ⇌ 5-amino-1-(5-phospho-D-ribosyl)imidazole-4-carboxamide(2-) + fumarate(2-)  (intracellular)
   Genes: Bcen_0183 or MetaCyc_GHKX_188_MONOMER
   KEGG R04559

69. ATP diphosphate-lyase (cyclizing; 3',5'-cyclic-AMP-forming) (MNXR485_i), EC 4.6.1.1
   ATP ⇌ diphosphate(3-) + 3',5'-cyclic AMP(1-)  (intracellular)
   Genes: MetaCyc_GHKX_2629_MONOMER or MetaCyc_GHKX_3044_MONOMER
   KEGG R00089

70. hypoxanthine:NAD+ oxidoreductase (MNXR3054_i), EC 1.1.1.204, 1.17.1.4
   H2O + hypoxanthine + NAD(+) ⇌ H(+) + NADH(2-) + 9H-xanthine  (intracellular)
   Genes: Bcen_0348 or Bcen_0349 or Bcen_2339 or Bcen_2340 or Bcen_2341 or MetaCyc_GHKX_356_MONOMER
   KEGG R01768

71. xanthine:NAD+ oxidoreductase (MNXR5348_i), EC 1.1.1.204, 1.17.1.4
   H(+) + NADH(2-) + 7,9-dihydro-1H-purine-2,6,8(3H)-trione ⇌ 9H-xanthine + H2O + NAD(+)  (intracellular)
   Genes: Bcen_0348 or Bcen_0349 or Bcen_2339 or Bcen_2340 or Bcen_2341
   KEGG R02103

72. Xanthosine ribohydrolase (MNXR56361_i), EC 3.2.2.1
   H2O + xanthosine ⇌ 9H-xanthine + beta-D-ribose  (intracellular)
   Genes: Bcen_3104
   KEGG R02143

73. Adenosine ribohydrolase (MNXR56080_i), EC 3.2.2.1, 3.2.2.7, 3.2.2.8
   H2O + adenosine ⇌ adenine + beta-D-ribose  (intracellular)
   Genes: Bcen_3104
   KEGG R01245

74. Inosine ribohydrolase (MNXR56144_i), EC 3.2.2.1, 3.2.2.2, 3.2.2.8
   H2O + inosine ⇌ hypoxanthine + beta-D-ribose  (intracellular)
   Genes: Bcen_3104
   KEGG R01770

75. Guanosine ribohydrolase (MNXR56161_i), EC 3.2.2.1, 3.2.2.2, 3.2.2.8
   H2O + guanosine ⇌ guanine + beta-D-ribose  (intracellular)
   Genes: Bcen_3104
   KEGG R01677

76. guanosine:phosphate alpha-D-ribosyltransferase (MNXR4524_i), EC 2.4.2.1, 2.4.2.15
   guanine + alpha-D-ribose 1-phosphate(2-) ⇌ guanosine + phosphate  (intracellular)
   KEGG R02147

77. Hypoxanthine:oxygen oxidoreductase (MNXR5351_i), EC 1.17.1.4, 1.17.3.2, 1.2.3.11
   H2O + hypoxanthine + dioxygen ⇌ 9H-xanthine + hydrogen peroxide  (intracellular)
   Genes: Bcen_0348 or Bcen_0349 or Bcen_2339 or Bcen_2340 or Bcen_2341
   KEGG R01769

78. Xanthine:oxygen oxidoreductase (MNXR5352_i), EC 1.17.3.2
   hydrogen peroxide + 7,9-dihydro-1H-purine-2,6,8(3H)-trione ⇌ 9H-xanthine + H2O + dioxygen  (intracellular)
   Genes: Bcen_0348 or Bcen_0349 or Bcen_2339 or Bcen_2340 or Bcen_2341
   KEGG R02107

79. Xanthosine:orthophosphate ribosyltransferase (MNXR4528_i), EC 2.4.2.-, 2.4.2.1
   9H-xanthine + alpha-D-ribose 1-phosphate(2-) ⇌ xanthosine + phosphate  (intracellular)
   KEGG R02297

80. Xanthosine 5'-phosphate phosphohydrolase (MNXR3872_i), EC 3.1.3.5
   H2O + 5'-xanthylate(2-) ⇌ xanthosine + phosphate  (intracellular)
   Genes: Bcen_4813 or Bcen_6256
   KEGG R02719

81. inosine:phosphate alpha-D-ribosyltransferase (MNXR4526_i), EC 2.4.2.1, 2.4.2.15, 2.4.2.44
   hypoxanthine + alpha-D-ribose 1-phosphate(2-) ⇌ inosine + phosphate  (intracellular)
   KEGG R01863

82. AMP phosphoribohydrolase (MNXR55044_i), EC 3.2.2.4
   adenine + D-ribose 5-phosphate ⇌ AMP + H2O  (intracellular)
   Genes: Bcen_4496 or MetaCyc_GHKX_4571_MONOMER
   KEGG R00182

83. Adenosine:phosphate alpha-D-ribosyltransferase (MNXR4522_i), EC 2.4.2.1, 2.4.2.28
   adenosine + phosphate ⇌ adenine + alpha-D-ribose 1-phosphate(2-)  (intracellular)
   Genes: Bcen_3104
   KEGG R01561

84. D-Ribose 1,5-phosphomutase (MNXR55844_i), EC 5.4.2.2, 5.4.2.7
   alpha-D-ribose 1-phosphate(2-) ⇌ D-ribose 5-phosphate  (intracellular)
   Genes: Bcen_0414
   KEGG R01057

85. ATP:D-ribose-5-phosphate diphosphotransferase (MNXR55861_i), EC 2.7.6.1
   H(+) + AMP + 5-phosphoribosyl diphosphate ⇌ ATP + D-ribose 5-phosphate  (intracellular)
   Genes: Bcen_2188 or MetaCyc_GHKX_2235_MONOMER
   KEGG R01049

86. ADP-ribose ribophosphohydrolase (MNXR54983_i), EC 3.6.1.-, 3.6.1.13, 3.6.1.21, 3.6.1.53
   H2O + ADP-D-ribose ⇌ 2 H(+) + AMP + D-ribose 5-phosphate  (intracellular)
   Genes: Bcen_1622
   KEGG R01054

87. ATP:GDP phosphotransferase (MNXR55757_i), EC 2.7.4.6, 2.7.4.8
   H(+) + GTP + ADP ⇌ ATP + GDP(2-)  (intracellular)
   Genes: Bcen_6264 or Bcen_2016 or MetaCyc_GHKX_6362_MONOMER
   KEGG R00330

88. GTP phosphohydrolase (MNXR55786_i), EC 3.6.1.15, 3.6.1.3, 3.6.1.5, 3.6.5.-, 3.6.5.1, 3.6.5.2, 3.6.5.3, 3.6.5.4, 3.6.5.5, 3.6.5.6, 3.6.5.n1
   H(+) + H2O + GTP ⇌ H(+) + GDP(2-) + phosphate  (intracellular)
   Genes: MetaCyc_GHKX_106_MONOMER or MetaCyc_GHKX_2817_MONOMER or MetaCyc_GHKX_2831_MONOMER
   KEGG R00335

89. (S)-ureidoglycolate urea-lyase (glyoxylate-forming) (MNXR5684_i), EC 4.3.2.3
   urea + glyoxylate ⇌ (-)-ureidoglycolate  (intracellular)
   Genes: Bcen_5340
   KEGG R00776

90. 1-(5-Phosphoribosyl)-5-amino-4-carboxyimidazole:L-aspartate ligase (ADP-forming) (MNXR4425_i), EC 6.3.2.6
   H(+) + (2S)-2-[5-amino-1-(5-O-phosphonato-beta-D-ribosyl)imidazole-4-carboxamido]succinate + ADP + phosphate ⇌ ATP + L-aspartate(1-) + 5-amino-1-(5-phosphonato-D-ribosyl)imidazole-4-carboxylate  (intracellular)
   Genes: Bcen_2014 or MetaCyc_GHKX_2058_MONOMER
   KEGG R04591

91. 5-carboxyamino-1-(5-phospho-D-ribosyl)imidazole carboxymutase (MNXR591_i), EC 5.4.99.18
   5-amino-1-(5-phosphonato-D-ribosyl)imidazole-4-carboxylate ⇌ 5-carboxylatoamino-1-(5-O-phosphonato-D-ribosyl)imidazole(3-)  (intracellular)
   Genes: Bcen_2013 or MetaCyc_GHKX_2057_MONOMER
   KEGG R07405

92. ATP:ADP phosphatransferase (MNXR883_i), EC 2.4.2.12, 2.7.4.6, 3.6.4.10
   ATP + ADP ⇌ ATP + ADP  (intracellular)
   Genes: Bcen_6264 or Bcen_2016
   KEGG R00124

93. ATP:AMP phosphotransferase (MNXR479_i), EC 2.7.4.3
   AMP + ATP ⇌ 2 ADP  (intracellular)
   Genes: Bcen_1936 or MetaCyc_GHKX_1981_MONOMER
   KEGG R00127

94. ATP:adenosine 5'-phosphotransferase (MNXR486_i), EC 2.7.1.20, 2.7.1.74
   H(+) + AMP + ADP ⇌ adenosine + ATP  (intracellular)
   Genes: Bcen_0117 or Bcen_4813 or Bcen_6256 or MetaCyc_GHKX_122_MONOMER
   KEGG R00185

95. Adenosine 5'-monophosphate phosphohydrolase (MNXR3880_i), EC 3.1.3.1, 3.1.3.2, 3.1.3.31, 3.1.3.5, 3.1.3.6, 3.6.1.11, 3.6.1.5, 3.6.1.9
   adenosine + phosphate ⇌ AMP + H2O  (intracellular)
   Genes: Bcen_4813 or Bcen_6256 or Bcen_0117 or MetaCyc_GHKX_6354_MONOMER
   KEGG R00183

96. ATP:IDP phosphotransferase (MNXR55766_i), EC 2.7.4.6
   H(+) + ATP + IDP ⇌ ITP(3-) + ADP  (intracellular)
   Genes: Bcen_6264
   KEGG R00722

97. 5-hydroxyisourate amidohydrolase (MNXR8375_i), EC 3.5.2.17
   H(+) + 5-hydroxy-2-oxo-4-ureido-2,5-dihydro-1H-imidazole-5-carboxylate ⇌ 5-hydroxyisouric acid + H2O  (intracellular)
   Genes: Bcen_6121
   KEGG R06601

98. guanosine 3'-diphosphate 5'-triphosphate 5'-phosphohydrolase (MNXR55609_i), EC 3.6.1.11, 3.6.1.40
   2 H(+) + guanosine 3',5'-bis(diphosphate) + phosphate ⇌ H(+) + guanosine 3'-diphosphate 5'-triphosphate + H2O  (intracellular)
   Genes: Bcen_0827 or MetaCyc_GHKX_850_MONOMER
   KEGG R03409

99. ATP:GTP 3'-diphosphotransferase (MNXR55610_i), EC 2.7.6.5
   H(+) + AMP + guanosine 3'-diphosphate 5'-triphosphate ⇌ ATP + GTP  (intracellular)
   Genes: Bcen_0522 or Bcen_0991 or MetaCyc_GHKX_532_MONOMER or MetaCyc_GHKX_1016_MONOMER
   KEGG R00429

100. P1,P4-bis(5'-adenosyl)-tetraphosphate nucleotidebisphosphohydrolase (MNXR734_i), EC 3.6.1.41
   2 H(+) + 2 ADP ⇌ P(1),P(4)-bis(5'-adenosyl) tetraphosphate(4-) + H2O  (intracellular)
   Genes: Bcen_0388 or MetaCyc_GHKX_395_MONOMER
   KEGG R00125

101. 2',3'-Cyclic GMP 3'-nucleotidohydrolase (MNXR37_i), EC 3.1.4.16
   H2O + 2',3'-cyclic GMP ⇌ H(+) + 3'-GMP  (intracellular)
   Genes: Bcen_2287
   KEGG R05135

102. 2',3'-Cyclic AMP 3'-nucleotidohydrolase (MNXR36_i), EC 3.1.4.16
   H2O + 2',3'-cyclic AMP ⇌ H(+) + 3'-AMP  (intracellular)
   Genes: Bcen_2287
   KEGG R03537

103. ATP:dIDP phosphotransferase (MNXR55758_i), EC 2.7.4.6
   dIDP + ATP ⇌ dITP + ADP  (intracellular)
   Genes: Bcen_6264
   KEGG R03530

104. ATP phosphohydrolase (MNXR892_i), EC 3.6.3.6
   H2O + ATP ⇌ H(+) + ADP + phosphate  (intracellular)
   Genes: MetaCyc_GHKX_5577_MONOMER or MetaCyc_GHKX_1761_MONOMER or MetaCyc_GHKX_1616_MONOMER or MetaCyc_GHKX_839_MONOMER
   KEGG R00086

Genes: Bcen_2016, Bcen_6264, Bcen_6075, MetaCyc_GHKX_2060_MONOMER, Bcen_2188, MetaCyc_GHKX_2235_MONOMER, Bcen_0414, Bcen_0112, Bcen_0113, Bcen_5420, Bcen_4402, MetaCyc_GHKX_4476_MONOMER, Bcen_1683, MetaCyc_GHKX_5592_MONOMER, MetaCyc_GHKX_1724_MONOMER, Bcen_1707, Bcen_1899, Bcen_0208, MetaCyc_GHKX_1944_MONOMER, Bcen_0277, MetaCyc_GHKX_283_MONOMER, MetaCyc_GHKX_214_MONOMER, Bcen_0183, MetaCyc_GHKX_188_MONOMER, Bcen_2014, MetaCyc_GHKX_2058_MONOMER, Bcen_1641, Bcen_0521, Bcen_2733, Bcen_2766, Bcen_2767, Bcen_0173, Bcen_0528, Bcen_0803, Bcen_1701, Bcen_1854, Bcen_2554, Bcen_4493, Bcen_6094, Bcen_6187, Bcen_6252, MetaCyc_GHKX_6362_MONOMER, MetaCyc_GHKX_117_MONOMER, MetaCyc_GHKX_118_MONOMER, Bcen_1936, MetaCyc_GHKX_1981_MONOMER, Bcen_5832, Bcen_6278, MetaCyc_GHKX_5910_MONOMER, MetaCyc_GHKX_6376_MONOMER, Bcen_4813, Bcen_6256, Bcen_0117, MetaCyc_GHKX_6354_MONOMER, MetaCyc_GHKX_122_MONOMER, Bcen_2170, MetaCyc_GHKX_2216_MONOMER, Bcen_0541, Bcen_3107, MetaCyc_GHKX_3181_MONOMER, MetaCyc_GHKX_556_MONOMER, Bcen_4496, MetaCyc_GHKX_4571_MONOMER, Bcen_3104, Bcen_6086, MetaCyc_GHKX_6180_MONOMER, Bcen_2984, Bcen_6088, MetaCyc_GHKX_6182_MONOMER, MetaCyc_GHKX_3053_MONOMER, Bcen_0107, MetaCyc_GHKX_112_MONOMER, Bcen_0520, MetaCyc_GHKX_530_MONOMER, Bcen_0539, MetaCyc_GHKX_554_MONOMER, Bcen_5340, Bcen_0164, Bcen_6116, MetaCyc_GHKX_6210_MONOMER, MetaCyc_GHKX_169_MONOMER, Bcen_0421, Bcen_0422, Bcen_0423, MetaCyc_GHKX_428_MONOMER, MetaCyc_GHKX_429_MONOMER, MetaCyc_GHKX_430_MONOMER, Bcen_6113, Bcen_0165, Bcen_6117, MetaCyc_GHKX_6211_MONOMER, MetaCyc_GHKX_170_MONOMER, Bcen_6121, Bcen_5857, MetaCyc_GHKX_532_MONOMER, Bcen_0827, MetaCyc_GHKX_850_MONOMER, Bcen_0522, Bcen_0991, MetaCyc_GHKX_1016_MONOMER, Bcen_0388, MetaCyc_GHKX_395_MONOMER, Bcen_1860, Bcen_1861, MetaCyc_GHKX_1904_MONOMER, MetaCyc_GHKX_1905_MONOMER, Bcen_0303, MetaCyc_GHKX_309_MONOMER, Bcen_0348, Bcen_0349, Bcen_2339, Bcen_2340, Bcen_2341, MetaCyc_GHKX_356_MONOMER, Bcen_6165, MetaCyc_GHKX_6262_MONOMER, Bcen_0517, Bcen_2287, Bcen_2713, Bcen_1622, Bcen_2012, MetaCyc_GHKX_2056_MONOMER, Bcen_2013, MetaCyc_GHKX_2057_MONOMER, Bcen_6115, MetaCyc_GHKX_5577_MONOMER, MetaCyc_GHKX_1761_MONOMER, MetaCyc_GHKX_1616_MONOMER, MetaCyc_GHKX_839_MONOMER, MetaCyc_GHKX_3107_MONOMER, MetaCyc_GHKX_106_MONOMER, MetaCyc_GHKX_2817_MONOMER, MetaCyc_GHKX_2831_MONOMER, MetaCyc_GHKX_2629_MONOMER, MetaCyc_GHKX_3044_MONOMER